Pathway: Peptidoglycan biosynthesis - Streptomyces sp. RPA4-2
KEGG pathway srpz00550
Organism: Streptomyces sp. RPA4-2 (Prokaryotes > Bacteria > Actinomycetota > Streptomyces)
Genes are placed on KEGG's reference pathway by orthology. The organism may not use every step.
Class: Metabolism > Glycan biosynthesis and metabolism

Peptidoglycan is a macromolecule made of long aminosugar strands cross-linked by short peptides. It forms the cell wall in bacteria surrounding the cytoplasmic membrane. The glycan strands are typically comprised of repeating N-acetylglucosamine (GlcNAc) and N-acetylmuramic acid (MurNAc) disaccharides. Each MurNAc is linked to a peptide of three to five amino acid residues. Disaccharide subunits are first assembled on the cytoplasmic side of the bacterial membrane on a polyisoprenoid anchor (lipid I and II). Polymerization of disaccharide subunits by transglycosylases and cross-linking of glycan strands by transpeptidases occur on the other side of the membrane. Bacterial cell wall biosynthesis inhibitors form a major class of antibiotics.

Reactions:
UDP-N-acetyl-alpha-D-glucosamine => UDP-N-acetyl-3-(1-carboxyvinyl)-D-glucosamine. Phosphoenolpyruvate + UDP-N-acetyl-alpha-D-glucosamine <=> UDP-N-acetyl-3-(1-carboxyvinyl)-D-glucosamine + Orthophosphate (R00660, EC 2.5.1.7). Catalysed by UDP-N-acetylglucosamine 1-carboxyvinyltransferase: murA (HEP85_16295), HEP85_30030.
UDP-N-acetyl-3-(1-carboxyvinyl)-D-glucosamine => UDP-N-acetylmuramate. UDP-N-acetylmuramate + NAD+ <=> UDP-N-acetyl-3-(1-carboxyvinyl)-D-glucosamine + NADH + H+ (R03191, EC 1.3.1.98). Catalysed by UDP-N-acetylmuramate dehydrogenase: HEP85_23785.
UDP-N-acetylmuramate => UDP-N-acetylmuramoyl-L-alanine. ATP + UDP-N-acetylmuramate + L-Alanine <=> ADP + Orthophosphate + UDP-N-acetylmuramoyl-L-alanine (R03193, EC 6.3.2.8). Catalysed by UDP-N-acetylmuramate--alanine ligase: murC (HEP85_30290).
UDP-N-acetylmuramoyl-L-alanine => UDP-N-acetylmuramoyl-L-alanyl-D-glutamate. ATP + UDP-N-acetylmuramoyl-L-alanine + D-Glutamate <=> ADP + Orthophosphate + UDP-N-acetylmuramoyl-L-alanyl-D-glutamate (R02783, EC 6.3.2.9). Catalysed by UDP-N-acetylmuramoylalanine--D-glutamate ligase: murD (HEP85_11695).
UDP-N-acetylmuramoyl-L-alanyl-gamma-D-glutamyl-L-lysine + D-Alanyl-D-alanine => UDPMurNAc(oyl-L-Ala-D-gamma-Glu-L-Lys-D-Ala-D-Ala). ATP + UDP-N-acetylmuramoyl-L-alanyl-gamma-D-glutamyl-L-lysine + D-Alanyl-D-alanine <=> ADP + Orthophosphate + UDPMurNAc(oyl-L-Ala-D-gamma-Glu-L-Lys-D-Ala-D-Ala) (R04573, EC 6.3.2.10). Catalysed by UDP-N-acetylmuramoyl-tripeptide--D-alanyl-D-alanine ligase: murF (HEP85_11705).
UDPMurNAc(oyl-L-Ala-D-gamma-Glu-L-Lys-D-Ala-D-Ala) + di-trans,poly-cis-Undecaprenyl phosphate => MurAc(oyl-L-Ala-D-gamma-Glu-L-Lys-D-Ala-D-Ala)-diphospho-undecaprenol. UDPMurNAc(oyl-L-Ala-D-gamma-Glu-L-Lys-D-Ala-D-Ala) + di-trans,poly-cis-Undecaprenyl phosphate <=> UMP + MurAc(oyl-L-Ala-D-gamma-Glu-L-Lys-D-Ala-D-Ala)-diphospho-undecaprenol (R05629, EC 2.7.8.13). Catalysed by phospho-N-acetylmuramoyl-pentapeptide-transferase: mraY (HEP85_11700).
MurAc(oyl-L-Ala-D-gamma-Glu-L-Lys-D-Ala-D-Ala)-diphospho-undecaprenol => Undecaprenyl-diphospho-N-acetylmuramoyl-(N-acetylglucosamine)-L-alanyl-gamma-D-glutamyl-L-lysyl-D-alanyl-D-alanine. MurAc(oyl-L-Ala-D-gamma-Glu-L-Lys-D-Ala-D-Ala)-diphospho-undecaprenol + UDP-N-acetyl-alpha-D-glucosamine <=> Undecaprenyl-diphospho-N-acetylmuramoyl-(N-acetylglucosamine)-L-alanyl-gamma-D-glutamyl-L-lysyl-D-alanyl-D-alanine + UDP (R05662, EC 2.4.1.227). Catalysed by UDP-N-acetylglucosamine--N-acetylmuramyl-(pentapeptide) pyrophosphoryl-undecaprenol N-acetylglucosamine transferase: murG (HEP85_11685).
Undecaprenyl-diphospho-N-acetylmuramoyl-(N-acetylglucosamine)-L-alanyl-gamma-D-glutamyl-L-lysyl-D-alanyl-D-alanine => Undecaprenyl-diphospho-N-acetylmuramoyl-(N-acetylglucosamine)-L-alanyl-D-isoglutaminyl-L-lysyl-D-alanyl-D-alanine. ATP + Undecaprenyl-diphospho-N-acetylmuramoyl-(N-acetylglucosamine)-L-alanyl-gamma-D-glutamyl-L-lysyl-D-alanyl-D-alanine + Ammonia <=> ADP + Orthophosphate + Undecaprenyl-diphospho-N-acetylmuramoyl-(N-acetylglucosamine)-L-alanyl-D-isoglutaminyl-L-lysyl-D-alanyl-D-alanine (R05030, EC 6.3.5.13). Catalysed by lipid II isoglutaminyl synthase (glutamine-hydrolysing): HEP85_06875; lipid II isoglutaminyl synthase (glutamine-hydrolysing): HEP85_06870.
UDP-N-acetylmuramoyl-L-alanyl-D-glutamate => UDP-N-acetylmuramoyl-L-alanyl-gamma-D-glutamyl-meso-2,6-diaminopimelate. ATP + UDP-N-acetylmuramoyl-L-alanyl-D-glutamate + meso-2,6-Diaminoheptanedioate <=> ADP + Orthophosphate + UDP-N-acetylmuramoyl-L-alanyl-gamma-D-glutamyl-meso-2,6-diaminopimelate (R02788, EC 6.3.2.13). Catalysed by UDP-N-acetylmuramoyl-L-alanyl-D-glutamate--2,6-diaminopimelate ligase: HEP85_11710.
UDP-N-acetylmuramoyl-L-alanyl-gamma-D-glutamyl-meso-2,6-diaminopimelate + D-Alanyl-D-alanine => UDP-N-acetylmuramoyl-L-alanyl-D-glutamyl-6-carboxy-L-lysyl-D-alanyl-D-alanine. ATP + UDP-N-acetylmuramoyl-L-alanyl-gamma-D-glutamyl-meso-2,6-diaminopimelate + D-Alanyl-D-alanine <=> ADP + Orthophosphate + UDP-N-acetylmuramoyl-L-alanyl-D-glutamyl-6-carboxy-L-lysyl-D-alanyl-D-alanine (R04617, EC 6.3.2.10). Catalysed by UDP-N-acetylmuramoyl-tripeptide--D-alanyl-D-alanine ligase: murF.
UDP-N-acetylmuramoyl-L-alanyl-D-glutamyl-6-carboxy-L-lysyl-D-alanyl-D-alanine + di-trans,poly-cis-Undecaprenyl phosphate => Undecaprenyl-diphospho-N-acetylmuramoyl-L-alanyl-D-glutamyl-meso-2,6-diaminopimeloyl-D-alanyl-D-alanine. UDP-N-acetylmuramoyl-L-alanyl-D-glutamyl-6-carboxy-L-lysyl-D-alanyl-D-alanine + di-trans,poly-cis-Undecaprenyl phosphate <=> UMP + Undecaprenyl-diphospho-N-acetylmuramoyl-L-alanyl-D-glutamyl-meso-2,6-diaminopimeloyl-D-alanyl-D-alanine (R05630, EC 2.7.8.13). Catalysed by phospho-N-acetylmuramoyl-pentapeptide-transferase: mraY.
Undecaprenyl-diphospho-N-acetylmuramoyl-L-alanyl-D-glutamyl-meso-2,6-diaminopimeloyl-D-alanyl-D-alanine => Undecaprenyl-diphospho-N-acetylmuramoyl-(N-acetylglucosamine)-L-alanyl-D-glutamyl-meso-2,6-diaminopimeloyl-D-alanyl-D-alanine. Undecaprenyl-diphospho-N-acetylmuramoyl-L-alanyl-D-glutamyl-meso-2,6-diaminopimeloyl-D-alanyl-D-alanine + UDP-N-acetyl-alpha-D-glucosamine <=> Undecaprenyl-diphospho-N-acetylmuramoyl-(N-acetylglucosamine)-L-alanyl-D-glutamyl-meso-2,6-diaminopimeloyl-D-alanyl-D-alanine + UDP (R05032, EC 2.4.1.227). Catalysed by UDP-N-acetylglucosamine--N-acetylmuramyl-(pentapeptide) pyrophosphoryl-undecaprenol N-acetylglucosamine transferase: murG.
UDP-N-acetyl-3-(1-carboxyvinyl)-D-glucosamine => UDP-N-acetylmuramate. UDP-N-acetylmuramate + NADP+ <=> UDP-N-acetyl-3-(1-carboxyvinyl)-D-glucosamine + NADPH + H+ (R03192, EC 1.3.1.98). Catalysed by UDP-N-acetylmuramate dehydrogenase: HEP85_23785.
D-Alanine <=> D-Alanyl-D-alanine. ATP + 2 D-Alanine <=> ADP + Orthophosphate + D-Alanyl-D-alanine (R01150, EC 6.3.2.4). Catalysed by D-alanine-D-alanine ligase: HEP85_28385.
trans,trans-Farnesyl diphosphate => di-trans,poly-cis-Undecaprenyl diphosphate. trans,trans-Farnesyl diphosphate + 8 Isopentenyl diphosphate <=> di-trans,poly-cis-Undecaprenyl diphosphate + 8 Diphosphate (R06447, EC 2.5.1.31). Catalysed by undecaprenyl diphosphate synthase: HEP85_13830.
di-trans,poly-cis-Undecaprenyl diphosphate => di-trans,poly-cis-Undecaprenyl phosphate. di-trans,poly-cis-Undecaprenyl diphosphate + H2O <=> di-trans,poly-cis-Undecaprenyl phosphate + Orthophosphate (R05627, EC 3.6.1.27). Catalysed by undecaprenyl-diphosphatase: HEP85_04775, HEP85_07330; undecaprenyl-diphosphatase: HEP85_19445.

Other genes on the map:
HEP85_25775: transglycosylase domain-containing protein [K05366; EC 2.4.99.28, 3.4.16.4]
HEP85_21055: FtsW/RodA/SpoVE family cell cycle protein [K03588; EC 2.4.99.28]
HEP85_27025: FtsW/RodA/SpoVE family cell cycle protein [K03588; EC 2.4.99.28]
mrdA (HEP85_14415): (GenBank) penicillin-binding protein 2 [K05515; EC 3.4.16.4]
HEP85_11715: peptidoglycan D,D-transpeptidase FtsI family protein [K03587; EC 3.4.16.4]
HEP85_10420: peptidoglycan D,D-transpeptidase FtsI family protein [K05364]
HEP85_21050: peptidoglycan D,D-transpeptidase FtsI family protein [K05364]
HEP85_27020: peptidoglycan D,D-transpeptidase FtsI family protein [K05364]
HEP85_12645: D-alanyl-D-alanine carboxypeptidase [K07258; EC 3.4.16.4]
HEP85_17975: D-alanyl-D-alanine carboxypeptidase family protein [K07258; EC 3.4.16.4]
HEP85_21480: D-alanyl-D-alanine carboxypeptidase [K07258; EC 3.4.16.4]
HEP85_24700: D-alanyl-D-alanine carboxypeptidase family protein [K07258; EC 3.4.16.4]
dacB (HEP85_22675): (GenBank) D-alanyl-D-alanine carboxypeptidase/D-alanyl-D-alanine-endopeptidase [K07259; EC 3.4.16.4, 3.4.21.-]
